Pathway: Metabolic pathways - Campylobacter mucosalis (part 1 of 5)
KEGG pathway cmuc01100
Organism: Campylobacter mucosalis (Prokaryotes > Bacteria > Campylobacterota > Campylobacter)
Projected from a reference pathway through KEGG orthologs, so not all of it need apply to this organism.
Class: Pathway map

## Fatty acid biosynthesis, elongation (module M00083, complete in this genome)
(1) Acetyl-[acyl-carrier protein] + Malonyl-[acyl-carrier protein] <=> Acetoacetyl-[acp]. Acetyl-[acyl-carrier protein] + Malonyl-[acyl-carrier protein] <=> Acetoacetyl-[acp] + CO2 + Acyl-carrier protein (R04355, EC 2.3.1.179, 2.3.1.41). Catalysed by 3-oxoacyl-[acyl-carrier-protein] synthase I: CMCT_1802; 3-oxoacyl-[acyl-carrier-protein] synthase II: fabF (CMCT_1568), CMCT_1799.
(2) Acetoacetyl-[acp] <=> (3R)-3-Hydroxybutanoyl-[acyl-carrier protein]. (3R)-3-Hydroxybutanoyl-[acyl-carrier protein] + NADP+ <=> Acetoacetyl-[acp] + NADPH + H+ (R04533, EC 1.1.1.100). Catalysed by 3-oxoacyl-[acyl-carrier protein] reductase: fabG (CMCT_1566), CMCT_1800.
(3) (3R)-3-Hydroxybutanoyl-[acyl-carrier protein] <=> But-2-enoyl-[acyl-carrier protein]. (3R)-3-Hydroxybutanoyl-[acyl-carrier protein] <=> But-2-enoyl-[acyl-carrier protein] + H2O (R04428, EC 4.2.1.59). Catalysed by 3-hydroxyacyl-[acyl-carrier-protein] dehydratase: fabZ (CMCT_1539).
(4) But-2-enoyl-[acyl-carrier protein] <=> Butyryl-[acp]. Butyryl-[acp] + NAD+ <=> But-2-enoyl-[acyl-carrier protein] + NADH + H+ (R04429, EC 1.3.1.9). Catalysed by enoyl-[acyl-carrier protein] reductase I: fabI (CMCT_1361). Alternatively: Butyryl-[acp] + NADP+ <=> But-2-enoyl-[acyl-carrier protein] + NADPH + H+ (R04430, EC 1.3.1.10). Catalysed by enoyl-[acyl-carrier protein] reductase I: fabI.
(5) Butyryl-[acp] + Malonyl-[acyl-carrier protein] <=> 3-Oxohexanoyl-[acp]. Butyryl-[acp] + Malonyl-[acyl-carrier protein] <=> 3-Oxohexanoyl-[acp] + CO2 + Acyl-carrier protein (R04952, EC 2.3.1.179, 2.3.1.41). Catalysed by 3-oxoacyl-[acyl-carrier-protein] synthase I: CMCT_1802; 3-oxoacyl-[acyl-carrier-protein] synthase II: fabF, CMCT_1799.
(6) 3-Oxohexanoyl-[acp] <=> (3R)-3-Hydroxyhexanoyl-[acyl-carrier protein]. (3R)-3-Hydroxyhexanoyl-[acyl-carrier protein] + NADP+ <=> 3-Oxohexanoyl-[acp] + NADPH + H+ (R04953, EC 1.1.1.100). Catalysed by 3-oxoacyl-[acyl-carrier protein] reductase: fabG, CMCT_1800.
(7) (3R)-3-Hydroxyhexanoyl-[acyl-carrier protein] <=> trans-Hex-2-enoyl-[acp]. (3R)-3-Hydroxyhexanoyl-[acyl-carrier protein] <=> trans-Hex-2-enoyl-[acp] + H2O (R04954, EC 4.2.1.59). Catalysed by 3-hydroxyacyl-[acyl-carrier-protein] dehydratase: fabZ.
(8) trans-Hex-2-enoyl-[acp] <=> Hexanoyl-[acp]. Hexanoyl-[acp] + NAD+ <=> trans-Hex-2-enoyl-[acp] + NADH + H+ (R04955, EC 1.3.1.9). Catalysed by enoyl-[acyl-carrier protein] reductase I: fabI. Alternatively: Hexanoyl-[acp] + NADP+ <=> trans-Hex-2-enoyl-[acp] + NADPH + H+ (R04956, EC 1.3.1.10). Catalysed by enoyl-[acyl-carrier protein] reductase I: fabI.
(9) Hexanoyl-[acp] + Malonyl-[acyl-carrier protein] <=> 3-Oxooctanoyl-[acp]. Hexanoyl-[acp] + Malonyl-[acyl-carrier protein] <=> 3-Oxooctanoyl-[acp] + CO2 + Acyl-carrier protein (R04957, EC 2.3.1.179, 2.3.1.41). Catalysed by 3-oxoacyl-[acyl-carrier-protein] synthase I: CMCT_1802; 3-oxoacyl-[acyl-carrier-protein] synthase II: fabF, CMCT_1799.
(10) 3-Oxooctanoyl-[acp] <=> (3R)-3-Hydroxyoctanoyl-[acyl-carrier protein]. (3R)-3-Hydroxyoctanoyl-[acyl-carrier protein] + NADP+ <=> 3-Oxooctanoyl-[acp] + NADPH + H+ (R04536, EC 1.1.1.100). Catalysed by 3-oxoacyl-[acyl-carrier protein] reductase: fabG, CMCT_1800.
(11) (3R)-3-Hydroxyoctanoyl-[acyl-carrier protein] <=> trans-Oct-2-enoyl-[acp]. (3R)-3-Hydroxyoctanoyl-[acyl-carrier protein] <=> trans-Oct-2-enoyl-[acp] + H2O (R04537, EC 4.2.1.59). Catalysed by 3-hydroxyacyl-[acyl-carrier-protein] dehydratase: fabZ.
(12) trans-Oct-2-enoyl-[acp] <=> Octanoyl-[acp]. Octanoyl-[acp] + NAD+ <=> trans-Oct-2-enoyl-[acp] + NADH + H+ (R04958, EC 1.3.1.9). Catalysed by enoyl-[acyl-carrier protein] reductase I: fabI. Alternatively: Octanoyl-[acp] + NADP+ <=> trans-Oct-2-enoyl-[acp] + NADPH + H+ (R04959, EC 1.3.1.10). Catalysed by enoyl-[acyl-carrier protein] reductase I: fabI.
(13) Octanoyl-[acp] + Malonyl-[acyl-carrier protein] <=> 3-Oxodecanoyl-[acp]. Octanoyl-[acp] + Malonyl-[acyl-carrier protein] <=> 3-Oxodecanoyl-[acp] + CO2 + Acyl-carrier protein (R04960, EC 2.3.1.179, 2.3.1.41). Catalysed by 3-oxoacyl-[acyl-carrier-protein] synthase I: CMCT_1802; 3-oxoacyl-[acyl-carrier-protein] synthase II: fabF, CMCT_1799.
(14) 3-Oxodecanoyl-[acp] <=> (3R)-3-Hydroxydecanoyl-[acyl-carrier protein]. (3R)-3-Hydroxydecanoyl-[acyl-carrier protein] + NADP+ <=> 3-Oxodecanoyl-[acp] + NADPH (R04534, EC 1.1.1.100). Catalysed by 3-oxoacyl-[acyl-carrier protein] reductase: fabG, CMCT_1800.
(15) (3R)-3-Hydroxydecanoyl-[acyl-carrier protein] <=> trans-Dec-2-enoyl-[acp]. (3R)-3-Hydroxydecanoyl-[acyl-carrier protein] <=> trans-Dec-2-enoyl-[acp] + H2O (R04535, EC 4.2.1.59). Catalysed by 3-hydroxyacyl-[acyl-carrier-protein] dehydratase: fabZ.
(16) trans-Dec-2-enoyl-[acp] <=> Decanoyl-[acp]. Decanoyl-[acp] + NAD+ <=> trans-Dec-2-enoyl-[acp] + NADH + H+ (R04961, EC 1.3.1.9). Catalysed by enoyl-[acyl-carrier protein] reductase I: fabI. Alternatively: Decanoyl-[acp] + NADP+ <=> trans-Dec-2-enoyl-[acp] + NADPH + H+ (R04962, EC 1.3.1.10). Catalysed by enoyl-[acyl-carrier protein] reductase I: fabI.
(17) Decanoyl-[acp] + Malonyl-[acyl-carrier protein] <=> 3-Oxododecanoyl-[acp]. Decanoyl-[acp] + Malonyl-[acyl-carrier protein] <=> 3-Oxododecanoyl-[acp] + CO2 + Acyl-carrier protein (R04963, EC 2.3.1.179, 2.3.1.41). Catalysed by 3-oxoacyl-[acyl-carrier-protein] synthase I: CMCT_1802; 3-oxoacyl-[acyl-carrier-protein] synthase II: fabF, CMCT_1799.
(18) 3-Oxododecanoyl-[acp] <=> (3R)-3-Hydroxydodecanoyl-[acyl-carrier protein]. (3R)-3-Hydroxydodecanoyl-[acyl-carrier protein] + NADP+ <=> 3-Oxododecanoyl-[acp] + NADPH + H+ (R04964, EC 1.1.1.100). Catalysed by 3-oxoacyl-[acyl-carrier protein] reductase: fabG, CMCT_1800.
(19) (3R)-3-Hydroxydodecanoyl-[acyl-carrier protein] <=> trans-Dodec-2-enoyl-[acp]. (3R)-3-Hydroxydodecanoyl-[acyl-carrier protein] <=> trans-Dodec-2-enoyl-[acp] + H2O (R04965, EC 4.2.1.59). Catalysed by 3-hydroxyacyl-[acyl-carrier-protein] dehydratase: fabZ.
(20) trans-Dodec-2-enoyl-[acp] <=> Dodecanoyl-[acyl-carrier protein]. Dodecanoyl-[acyl-carrier protein] + NAD+ <=> trans-Dodec-2-enoyl-[acp] + NADH + H+ (R04724, EC 1.3.1.9). Catalysed by enoyl-[acyl-carrier protein] reductase I: fabI. Alternatively: Dodecanoyl-[acyl-carrier protein] + NADP+ <=> trans-Dodec-2-enoyl-[acp] + NADPH + H+ (R04725, EC 1.3.1.10). Catalysed by enoyl-[acyl-carrier protein] reductase I: fabI.
(21) Dodecanoyl-[acyl-carrier protein] + Malonyl-[acyl-carrier protein] <=> 3-Oxotetradecanoyl-[acp]. Dodecanoyl-[acyl-carrier protein] + Malonyl-[acyl-carrier protein] <=> 3-Oxotetradecanoyl-[acp] + CO2 + Acyl-carrier protein (R04726, EC 2.3.1.179, 2.3.1.41). Catalysed by 3-oxoacyl-[acyl-carrier-protein] synthase I: CMCT_1802; 3-oxoacyl-[acyl-carrier-protein] synthase II: fabF, CMCT_1799.
(22) 3-Oxotetradecanoyl-[acp] <=> (3R)-3-Hydroxytetradecanoyl-[acyl-carrier protein]. (3R)-3-Hydroxytetradecanoyl-[acyl-carrier protein] + NADP+ <=> 3-Oxotetradecanoyl-[acp] + NADPH + H+ (R04566, EC 1.1.1.100). Catalysed by 3-oxoacyl-[acyl-carrier protein] reductase: fabG, CMCT_1800.
(23) (3R)-3-Hydroxytetradecanoyl-[acyl-carrier protein] <=> trans-Tetradec-2-enoyl-[acp]. (3R)-3-Hydroxytetradecanoyl-[acyl-carrier protein] <=> trans-Tetradec-2-enoyl-[acp] + H2O (R04568, EC 4.2.1.59). Catalysed by 3-hydroxyacyl-[acyl-carrier-protein] dehydratase: fabZ.
(24) trans-Tetradec-2-enoyl-[acp] <=> Tetradecanoyl-[acp]. Tetradecanoyl-[acp] + NAD+ <=> trans-Tetradec-2-enoyl-[acp] + NADH + H+ (R04966, EC 1.3.1.9). Catalysed by enoyl-[acyl-carrier protein] reductase I: fabI. Alternatively: Tetradecanoyl-[acp] + NADP+ <=> trans-Tetradec-2-enoyl-[acp] + NADPH + H+ (R04967, EC 1.3.1.10). Catalysed by enoyl-[acyl-carrier protein] reductase I: fabI.
(25) Tetradecanoyl-[acp] + Malonyl-[acyl-carrier protein] <=> 3-Oxohexadecanoyl-[acp]. Tetradecanoyl-[acp] + Malonyl-[acyl-carrier protein] <=> 3-Oxohexadecanoyl-[acp] + CO2 + Acyl-carrier protein (R04968, EC 2.3.1.179, 2.3.1.41). Catalysed by 3-oxoacyl-[acyl-carrier-protein] synthase I: CMCT_1802; 3-oxoacyl-[acyl-carrier-protein] synthase II: fabF, CMCT_1799.
(26) 3-Oxohexadecanoyl-[acp] <=> (3R)-3-Hydroxypalmitoyl-[acyl-carrier protein]. (3R)-3-Hydroxypalmitoyl-[acyl-carrier protein] + NADP+ <=> 3-Oxohexadecanoyl-[acp] + NADPH + H+ (R04543, EC 1.1.1.100). Catalysed by 3-oxoacyl-[acyl-carrier protein] reductase: fabG, CMCT_1800.
(27) (3R)-3-Hydroxypalmitoyl-[acyl-carrier protein] <=> trans-Hexadec-2-enoyl-[acp]. (3R)-3-Hydroxypalmitoyl-[acyl-carrier protein] <=> trans-Hexadec-2-enoyl-[acp] + H2O (R04544, EC 4.2.1.59). Catalysed by 3-hydroxyacyl-[acyl-carrier-protein] dehydratase: fabZ.
(28) trans-Hexadec-2-enoyl-[acp] <=> Hexadecanoyl-[acp]. Hexadecanoyl-[acp] + NAD+ <=> trans-Hexadec-2-enoyl-[acp] + NADH + H+ (R04969, EC 1.3.1.9). Catalysed by enoyl-[acyl-carrier protein] reductase I: fabI. Alternatively: Hexadecanoyl-[acp] + NADP+ <=> trans-Hexadec-2-enoyl-[acp] + NADPH + H+ (R04970, EC 1.3.1.10). Catalysed by enoyl-[acyl-carrier protein] reductase I: fabI.

## Valine/isoleucine biosynthesis, pyruvate => valine / 2-oxobutanoate => isoleucine (module M00019, complete in this genome)
(1) Pyruvate <=> (S)-2-Acetolactate. (S)-2-Acetolactate + CO2 <=> 2 Pyruvate (R00226, EC 2.2.1.6). Catalysed by acetolactate synthase I/II/III large subunit: ilvI (CMCT_0927); acetolactate synthase I/III small subunit: ilvH (CMCT_0926).
(2) (S)-2-Acetolactate <=> 3-Hydroxy-3-methyl-2-oxobutanoic acid (R05071, EC 1.1.1.86). Catalysed by ketol-acid reductoisomerase: ilvC (CMCT_1049).
(3) 3-Hydroxy-3-methyl-2-oxobutanoic acid => (R)-2,3-Dihydroxy-3-methylbutanoate. (R)-2,3-Dihydroxy-3-methylbutanoate + NADP+ <=> 3-Hydroxy-3-methyl-2-oxobutanoic acid + NADPH + H+ (R04440, EC 1.1.1.86). Catalysed by ketol-acid reductoisomerase: ilvC.
* Alternative to steps 2-3: (S)-2-Acetolactate => (R)-2,3-Dihydroxy-3-methylbutanoate. (R)-2,3-Dihydroxy-3-methylbutanoate + NADP+ <=> (S)-2-Acetolactate + NADPH + H+ (R04439, EC 1.1.1.86). Catalysed by ketol-acid reductoisomerase: ilvC.
(4) (R)-2,3-Dihydroxy-3-methylbutanoate <=> 3-Methyl-2-oxobutanoic acid. (R)-2,3-Dihydroxy-3-methylbutanoate <=> 3-Methyl-2-oxobutanoic acid + H2O (R04441, EC 4.2.1.9). Catalysed by dihydroxy-acid dehydratase: ilvD (CMCT_1623).
(5) 3-Methyl-2-oxobutanoic acid <=> L-Valine. L-Valine + 2-Oxoglutarate <=> 3-Methyl-2-oxobutanoic acid + L-Glutamate (R01214, EC 2.6.1.42). Catalysed by branched-chain amino acid aminotransferase: ilvE (CMCT_0124).
(6) New starting compound: 2-Oxobutanoate <=> (S)-2-Aceto-2-hydroxybutanoate. Pyruvate + 2-Oxobutanoate <=> (S)-2-Aceto-2-hydroxybutanoate + CO2 (R08648, EC 2.2.1.6). Catalysed by acetolactate synthase I/II/III large subunit: ilvI; acetolactate synthase I/III small subunit: ilvH.
(7) (S)-2-Aceto-2-hydroxybutanoate <=> (R)-3-Hydroxy-3-methyl-2-oxopentanoate (R05069, EC 1.1.1.86). Catalysed by ketol-acid reductoisomerase: ilvC.
(8) (R)-3-Hydroxy-3-methyl-2-oxopentanoate => (R)-2,3-Dihydroxy-3-methylpentanoate. (R)-2,3-Dihydroxy-3-methylpentanoate + NADP+ <=> (R)-3-Hydroxy-3-methyl-2-oxopentanoate + NADPH + H+ (R05068, EC 1.1.1.86). Catalysed by ketol-acid reductoisomerase: ilvC.
(9) (R)-2,3-Dihydroxy-3-methylpentanoate <=> (S)-3-Methyl-2-oxopentanoic acid. (R)-2,3-Dihydroxy-3-methylpentanoate <=> (S)-3-Methyl-2-oxopentanoic acid + H2O (R05070, EC 4.2.1.9). Catalysed by dihydroxy-acid dehydratase: ilvD.
(10) (S)-3-Methyl-2-oxopentanoic acid <=> L-Isoleucine. L-Isoleucine + 2-Oxoglutarate <=> (S)-3-Methyl-2-oxopentanoic acid + L-Glutamate (R02199, EC 2.6.1.42). Catalysed by branched-chain amino acid aminotransferase: ilvE.

## Histidine biosynthesis, PRPP => histidine (module M00026, complete in this genome)
(1) 5-Phospho-alpha-D-ribose 1-diphosphate <=> 1-(5-Phospho-D-ribosyl)-ATP. 1-(5-Phospho-D-ribosyl)-ATP + Diphosphate <=> ATP + 5-Phospho-alpha-D-ribose 1-diphosphate (R01071, EC 2.4.2.17). Catalysed by ATP phosphoribosyltransferase: hisG(S) (CMCT_0490).
(2) 1-(5-Phospho-D-ribosyl)-ATP <=> Phosphoribosyl-AMP. 1-(5-Phospho-D-ribosyl)-ATP + H2O <=> Phosphoribosyl-AMP + Diphosphate (R04035, EC 3.6.1.31). Catalysed by phosphoribosyl-AMP cyclohydrolase / phosphoribosyl-ATP pyrophosphohydrolase: hisIE (CMCT_0126).
(3) Phosphoribosyl-AMP <=> 5-(5-Phospho-D-ribosylaminoformimino)-1-(5-phosphoribosyl)-imidazole-4-carboxamide. Phosphoribosyl-AMP + H2O <=> 5-(5-Phospho-D-ribosylaminoformimino)-1-(5-phosphoribosyl)-imidazole-4-carboxamide (R04037, EC 3.5.4.19). Catalysed by phosphoribosyl-AMP cyclohydrolase / phosphoribosyl-ATP pyrophosphohydrolase: hisIE.
(4) 5-(5-Phospho-D-ribosylaminoformimino)-1-(5-phosphoribosyl)-imidazole-4-carboxamide <=> N-(5'-Phospho-D-1'-ribulosylformimino)-5-amino-1-(5''-phospho-D-ribosyl)-4-imidazolecarboxamide (R04640, EC 5.3.1.16). Catalysed by phosphoribosylformimino-5-aminoimidazole carboxamide ribotide isomerase: hisA (CMCT_0325).
(5) N-(5'-Phospho-D-1'-ribulosylformimino)-5-amino-1-(5''-phospho-D-ribosyl)-4-imidazolecarboxamide <=> D-erythro-1-(Imidazol-4-yl)glycerol 3-phosphate. N-(5'-Phospho-D-1'-ribulosylformimino)-5-amino-1-(5''-phospho-D-ribosyl)-4-imidazolecarboxamide + L-Glutamine <=> D-erythro-1-(Imidazol-4-yl)glycerol 3-phosphate + 1-(5'-Phosphoribosyl)-5-amino-4-imidazolecarboxamide + L-Glutamate (R04558, EC 4.3.2.10). Catalysed by imidazole glycerol-phosphate synthase subunit HisF: hisF (CMCT_0029); imidazole glycerol-phosphate synthase subunit HisH: hisH (CMCT_0324).
(6) D-erythro-1-(Imidazol-4-yl)glycerol 3-phosphate <=> 3-(Imidazol-4-yl)-2-oxopropyl phosphate. D-erythro-1-(Imidazol-4-yl)glycerol 3-phosphate <=> 3-(Imidazol-4-yl)-2-oxopropyl phosphate + H2O (R03457, EC 4.2.1.19). Catalysed by imidazoleglycerol-phosphate dehydratase: hisB (CMCT_0545).
(7) 3-(Imidazol-4-yl)-2-oxopropyl phosphate <=> L-Histidinol phosphate. L-Histidinol phosphate + 2-Oxoglutarate <=> 3-(Imidazol-4-yl)-2-oxopropyl phosphate + L-Glutamate (R03243, EC 2.6.1.9). Catalysed by histidinol-phosphate aminotransferase: hisC (CMCT_0170).
(8) L-Histidinol phosphate <=> L-Histidinol. L-Histidinol phosphate + H2O <=> L-Histidinol + Orthophosphate (R03013, EC 3.1.3.15). Catalysed by histidinol-phosphatase (PHP family): hisJ (CMCT_1298).
(9) L-Histidinol <=> L-Histidinal. L-Histidinol + NAD+ <=> L-Histidinal + NADH + H+ (R03012, EC 1.1.1.23). Catalysed by histidinol dehydrogenase: hisD (CMCT_0700).
(10) L-Histidinal <=> L-Histidine. L-Histidinal + H2O + NAD+ <=> L-Histidine + NADH + H+ (R01163, EC 1.1.1.23). Catalysed by histidinol dehydrogenase: hisD.

## Lysine biosynthesis, succinyl-DAP pathway, aspartate => lysine (module M00016, complete in this genome)
(1) L-Aspartate <=> 4-Phospho-L-aspartate. ATP + L-Aspartate <=> ADP + 4-Phospho-L-aspartate (R00480, EC 2.7.2.4). Catalysed by aspartate kinase: lysC (CMCT_0969).
(2) 4-Phospho-L-aspartate <=> L-Aspartate 4-semialdehyde. L-Aspartate 4-semialdehyde + Orthophosphate + NADP+ <=> 4-Phospho-L-aspartate + NADPH + H+ (R02291, EC 1.2.1.11). Catalysed by aspartate-semialdehyde dehydrogenase: asd (CMCT_0418).
(3) L-Aspartate 4-semialdehyde <=> (2S,4S)-4-Hydroxy-2,3,4,5-tetrahydrodipicolinate. L-Aspartate 4-semialdehyde + Pyruvate <=> (2S,4S)-4-Hydroxy-2,3,4,5-tetrahydrodipicolinate + H2O (R10147, EC 4.3.3.7). Catalysed by 4-hydroxy-tetrahydrodipicolinate synthase: dapA (CMCT_0880).
(4) (2S,4S)-4-Hydroxy-2,3,4,5-tetrahydrodipicolinate <=> 2,3,4,5-Tetrahydrodipicolinate. 2,3,4,5-Tetrahydrodipicolinate + NAD+ + H2O <=> (2S,4S)-4-Hydroxy-2,3,4,5-tetrahydrodipicolinate + NADH + H+ (R04198, EC 1.17.1.8). Catalysed by 4-hydroxy-tetrahydrodipicolinate reductase: dapB (CMCT_0130). Alternatively: 2,3,4,5-Tetrahydrodipicolinate + NADP+ + H2O <=> (2S,4S)-4-Hydroxy-2,3,4,5-tetrahydrodipicolinate + NADPH + H+ (R04199, EC 1.17.1.8). Catalysed by 4-hydroxy-tetrahydrodipicolinate reductase: dapB.
(5) 2,3,4,5-Tetrahydrodipicolinate <=> N-Succinyl-2-L-amino-6-oxoheptanedioate. Succinyl-CoA + 2,3,4,5-Tetrahydrodipicolinate + H2O <=> CoA + N-Succinyl-2-L-amino-6-oxoheptanedioate (R04365, EC 2.3.1.117). Catalysed by 2,3,4,5-tetrahydropyridine-2,6-dicarboxylate N-succinyltransferase: dapD (CMCT_1336).
(6) N-Succinyl-2-L-amino-6-oxoheptanedioate <=> N-Succinyl-LL-2,6-diaminoheptanedioate. N-Succinyl-LL-2,6-diaminoheptanedioate + 2-Oxoglutarate <=> N-Succinyl-2-L-amino-6-oxoheptanedioate + L-Glutamate (R04475, EC 2.6.1.17). Catalysed by acetylornithine/N-succinyldiaminopimelate aminotransferase: argD (CMCT_0753).
(7) N-Succinyl-LL-2,6-diaminoheptanedioate <=> LL-2,6-Diaminoheptanedioate. N-Succinyl-LL-2,6-diaminoheptanedioate + H2O <=> Succinate + LL-2,6-Diaminoheptanedioate (R02734, EC 3.5.1.18). Catalysed by succinyl-diaminopimelate desuccinylase: dapE (CMCT_0487).
(8) LL-2,6-Diaminoheptanedioate <=> meso-2,6-Diaminoheptanedioate (R02735, EC 5.1.1.7). Catalysed by diaminopimelate epimerase: dapF (CMCT_0051).
(9) meso-2,6-Diaminoheptanedioate <=> L-Lysine. meso-2,6-Diaminoheptanedioate <=> L-Lysine + CO2 (R00451, EC 4.1.1.20). Catalysed by diaminopimelate decarboxylase: lysA (CMCT_0168).

## Heme biosynthesis, plants and bacteria, glutamate => heme (module M00121, complete in this genome)
(1) L-Glutamate <=> L-Glutamyl-tRNA(Glu). tRNA(Glu) + L-Glutamate + ATP <=> L-Glutamyl-tRNA(Glu) + Diphosphate + AMP (R05578, EC 6.1.1.17). Catalysed by glutamyl-tRNA synthetase: gltX2 (CMCT_1468).
(2) L-Glutamyl-tRNA(Glu) <=> (S)-4-Amino-5-oxopentanoate. L-Glutamyl-tRNA(Glu) + NADPH + H+ <=> (S)-4-Amino-5-oxopentanoate + tRNA(Glu) + NADP+ (R04109, EC 1.2.1.70). Catalysed by glutamyl-tRNA reductase: hemA (CMCT_0659).
(3) (S)-4-Amino-5-oxopentanoate <=> 5-Aminolevulinate. 5-Aminolevulinate <=> (S)-4-Amino-5-oxopentanoate (R02272, EC 5.4.3.8). Catalysed by glutamate-1-semialdehyde 2,1-aminomutase: hemL (CMCT_1196).
(4) 5-Aminolevulinate <=> Porphobilinogen. 2 5-Aminolevulinate <=> Porphobilinogen + 2 H2O (R00036, EC 4.2.1.24). Catalysed by porphobilinogen synthase: hemB (CMCT_0434).
(5) Porphobilinogen <=> Hydroxymethylbilane. 4 Porphobilinogen + H2O <=> Hydroxymethylbilane + 4 Ammonia (R00084, EC 2.5.1.61). Catalysed by hydroxymethylbilane synthase: hemC (CMCT_0663).
(6) Hydroxymethylbilane <=> Uroporphyrinogen III. Hydroxymethylbilane <=> Uroporphyrinogen III + H2O (R03165, EC 4.2.1.75). Catalysed by uroporphyrinogen-III synthase: hemD (CMCT_1331).
(7) Uroporphyrinogen III <=> Coproporphyrinogen III. Uroporphyrinogen III <=> Coproporphyrinogen III + 4 CO2 (R03197, EC 4.1.1.37). Catalysed by uroporphyrinogen decarboxylase: hemE (CMCT_0421).
(8) Coproporphyrinogen III <=> Protoporphyrinogen IX. Coproporphyrinogen III + 2 S-Adenosyl-L-methionine <=> Protoporphyrinogen IX + 2 CO2 + 2 L-Methionine + 2 5'-Deoxyadenosine (R06895, EC 1.3.98.3). Catalysed by oxygen-independent coproporphyrinogen III oxidase: hemN2 (CMCT_0441).
(9) Protoporphyrinogen IX <=> Protoporphyrin. Protoporphyrinogen IX + 3 Acceptor <=> Protoporphyrin + 3 Reduced acceptor (R12605, EC 1.3.99.-). Catalysed by protoporphyrinogen IX oxidase: CMCT_1702.
(10) Protoporphyrin <=> Heme. Protoporphyrin + Fe2+ <=> Heme + 2 H+ (R00310, EC 4.98.1.1). Catalysed by protoporphyrin/coproporphyrin ferrochelatase: hemH (CMCT_1267).

## Deoxyribonucleotide biosynthesis, ADP/GDP/CDP/UDP => dATP/dGTP/dCTP/dUTP (module M00053, complete in this genome)
(1) ADP <=> dADP. dADP + Thioredoxin disulfide + H2O <=> Thioredoxin + ADP (R02017, EC 1.17.4.1). Catalysed by ribonucleoside-diphosphate reductase alpha chain: nrdA (CMCT_0017); ribonucleoside-diphosphate reductase beta chain: nrdB (CMCT_0072).
(2) dADP <=> dATP. ATP + dADP <=> ADP + dATP (R01137, EC 2.7.4.6). Catalysed by nucleoside-diphosphate kinase: ndk (CMCT_1436).
(3) New starting compound: GDP <=> dGDP. dGDP + Thioredoxin disulfide + H2O <=> GDP + Thioredoxin (R02019, EC 1.17.4.1). Catalysed by ribonucleoside-diphosphate reductase alpha chain: nrdA; ribonucleoside-diphosphate reductase beta chain: nrdB.
(4) dGDP <=> dGTP. ATP + dGDP <=> ADP + dGTP (R01857, EC 2.7.4.6). Catalysed by nucleoside-diphosphate kinase: ndk.
(5) New starting compound: CDP <=> dCDP. dCDP + Thioredoxin disulfide + H2O <=> Thioredoxin + CDP (R02024, EC 1.17.4.1). Catalysed by ribonucleoside-diphosphate reductase alpha chain: nrdA; ribonucleoside-diphosphate reductase beta chain: nrdB.
(6) dCDP <=> dCTP. ATP + dCDP <=> ADP + dCTP (R02326, EC 2.7.4.6). Catalysed by nucleoside-diphosphate kinase: ndk.
(7) New starting compound: UDP <=> dUDP. dUDP + Thioredoxin disulfide + H2O <=> Thioredoxin + UDP (R02018, EC 1.17.4.1). Catalysed by ribonucleoside-diphosphate reductase alpha chain: nrdA; ribonucleoside-diphosphate reductase beta chain: nrdB.
(8) dUDP <=> dUTP. ATP + dUDP <=> ADP + dUTP (R02331, EC 2.7.4.6). Catalysed by nucleoside-diphosphate kinase: ndk.

## Gluconeogenesis, oxaloacetate => fructose-6P (module M00003, complete in this genome)
(1) Oxaloacetate <=> Phosphoenolpyruvate. ATP + Oxaloacetate <=> ADP + Phosphoenolpyruvate + CO2 (R00341, EC 4.1.1.49). Catalysed by phosphoenolpyruvate carboxykinase (ATP): pckA (CMCT_0600).
(2) Phosphoenolpyruvate <=> 2-Phospho-D-glycerate. 2-Phospho-D-glycerate <=> Phosphoenolpyruvate + H2O (R00658, EC 4.2.1.11). Catalysed by enolase 1/2/3: eno (CMCT_0271).
(3) 2-Phospho-D-glycerate <=> 3-Phospho-D-glycerate (R01518, EC 5.4.2.12). Catalysed by 2,3-bisphosphoglycerate-independent phosphoglycerate mutase: pgm (CMCT_1565).
(4) 3-Phospho-D-glycerate <=> 3-Phospho-D-glyceroyl phosphate. ATP + 3-Phospho-D-glycerate <=> ADP + 3-Phospho-D-glyceroyl phosphate (R01512, EC 2.7.2.3). Catalysed by phosphoglycerate kinase: pgk (CMCT_1363).
(5) 3-Phospho-D-glyceroyl phosphate <=> D-Glyceraldehyde 3-phosphate. D-Glyceraldehyde 3-phosphate + Orthophosphate + NAD+ <=> 3-Phospho-D-glyceroyl phosphate + NADH + H+ (R01061, EC 1.2.1.12). Catalysed by glyceraldehyde 3-phosphate dehydrogenase (phosphorylating): gapA (CMCT_1364).
(6) D-Glyceraldehyde 3-phosphate <=> Glycerone phosphate (R01015, EC 5.3.1.1). Catalysed by triosephosphate isomerase (TIM): tpiA (CMCT_1362).
(7) Glycerone phosphate + D-Glyceraldehyde 3-phosphate <=> D-Fructose 1,6-bisphosphate. D-Fructose 1,6-bisphosphate <=> Glycerone phosphate + D-Glyceraldehyde 3-phosphate (R01068, EC 4.1.2.13). Catalysed by fructose-bisphosphate aldolase, class II: fbaA (CMCT_0704).
(8) D-Fructose 1,6-bisphosphate <=> D-Fructose 6-phosphate. D-Fructose 1,6-bisphosphate + H2O <=> D-Fructose 6-phosphate + Orthophosphate (R00762, EC 3.1.3.11). Catalysed by fructose-1,6-bisphosphatase I: fbp (CMCT_0564).

## PreQ1 biosynthesis, GTP => 7-Aminomethyl-7-deazaguanine (module M00988, complete in this genome)
(1) GTP <=> Formamidopyrimidine nucleoside triphosphate. GTP + H2O <=> Formamidopyrimidine nucleoside triphosphate (R00428, EC 3.5.4.16). Catalysed by GTP cyclohydrolase IA: folE (CMCT_1544); GTP cyclohydrolase I: CMCT_1289.
(2) Formamidopyrimidine nucleoside triphosphate <=> 2,5-Diaminopyrimidine nucleoside triphosphate. Formamidopyrimidine nucleoside triphosphate + H2O <=> 2,5-Diaminopyrimidine nucleoside triphosphate + Formate (R05046, EC 3.5.4.16). Catalysed by GTP cyclohydrolase IA: folE; GTP cyclohydrolase I: CMCT_1289.
(3) 2,5-Diaminopyrimidine nucleoside triphosphate <=> 2,5-Diamino-6-(5'-triphosphoryl-3',4'-trihydroxy-2'-oxopentyl)-amino-4-oxopyrimidine (R05048, EC 3.5.4.16). Catalysed by GTP cyclohydrolase IA: folE; GTP cyclohydrolase I: CMCT_1289.
(4) 2,5-Diamino-6-(5'-triphosphoryl-3',4'-trihydroxy-2'-oxopentyl)-amino-4-oxopyrimidine <=> 7,8-Dihydroneopterin 3'-triphosphate. 7,8-Dihydroneopterin 3'-triphosphate + H2O <=> 2,5-Diamino-6-(5'-triphosphoryl-3',4'-trihydroxy-2'-oxopentyl)-amino-4-oxopyrimidine (R04639, EC 3.5.4.16). Catalysed by GTP cyclohydrolase IA: folE; GTP cyclohydrolase I: CMCT_1289.
(5) 7,8-Dihydroneopterin 3'-triphosphate <=> 6-Carboxy-5,6,7,8-tetrahydropterin. 7,8-Dihydroneopterin 3'-triphosphate + H2O <=> 6-Carboxy-5,6,7,8-tetrahydropterin + Acetaldehyde + Triphosphate (R09959, EC 4.1.2.50). Catalysed by 6-pyruvoyltetrahydropterin/6-carboxytetrahydropterin synthase: queD (CMCT_0099).
(6) 6-Carboxy-5,6,7,8-tetrahydropterin <=> 7-Carboxy-7-carbaguanine. 6-Carboxy-5,6,7,8-tetrahydropterin <=> 7-Carboxy-7-carbaguanine + Ammonia (R10002, EC 4.3.99.3). Catalysed by 7-carboxy-7-deazaguanine synthase: queE (CMCT_0098).
(7) 7-Carboxy-7-carbaguanine <=> 7-Cyano-7-carbaguanine. 2 ATP + Ammonia + 7-Carboxy-7-carbaguanine <=> 2 AMP + 2 Diphosphate + 7-Cyano-7-carbaguanine (R09978, EC 6.3.4.20). Catalysed by 7-cyano-7-deazaguanine synthase: queC (CMCT_0554).
(8) 7-Cyano-7-carbaguanine <=> 7-Aminomethyl-7-carbaguanine. 7-Aminomethyl-7-carbaguanine + 2 NADP+ <=> 7-Cyano-7-carbaguanine + 2 NADPH + 2 H+ (R07605, EC 1.7.1.13). Catalysed by 7-cyano-7-deazaguanine reductase: queF (CMCT_0005).

## Shikimate pathway, phosphoenolpyruvate + erythrose-4P => chorismate (module M00022, complete in this genome)
(1) Phosphoenolpyruvate + D-Erythrose 4-phosphate <=> 2-Dehydro-3-deoxy-D-arabino-heptonate 7-phosphate. Phosphoenolpyruvate + D-Erythrose 4-phosphate + H2O <=> 2-Dehydro-3-deoxy-D-arabino-heptonate 7-phosphate + Orthophosphate (R01826, EC 2.5.1.54). Catalysed by 3-deoxy-7-phosphoheptulonate synthase: aroG (CMCT_0917).
(2) 2-Dehydro-3-deoxy-D-arabino-heptonate 7-phosphate <=> 3-Dehydroquinate. 2-Dehydro-3-deoxy-D-arabino-heptonate 7-phosphate <=> 3-Dehydroquinate + Orthophosphate (R03083, EC 4.2.3.4). Catalysed by 3-dehydroquinate synthase: aroB (CMCT_0816).
(3) 3-Dehydroquinate <=> 3-Dehydroshikimate. 3-Dehydroquinate <=> 3-Dehydroshikimate + H2O (R03084, EC 4.2.1.10). Catalysed by 3-dehydroquinate dehydratase II: aroD (CMCT_1378).
(4) 3-Dehydroshikimate <=> Shikimate. Shikimate + NADP+ <=> 3-Dehydroshikimate + NADPH + H+ (R02413, EC 1.1.1.25). Catalysed by shikimate dehydrogenase: aroE (CMCT_0503).
(5) Shikimate <=> Shikimate 3-phosphate. ATP + Shikimate <=> ADP + Shikimate 3-phosphate (R02412, EC 2.7.1.71). Catalysed by shikimate kinase: aroK (CMCT_1345).
(6) Shikimate 3-phosphate <=> 5-O-(1-Carboxyvinyl)-3-phosphoshikimate. Phosphoenolpyruvate + Shikimate 3-phosphate <=> Orthophosphate + 5-O-(1-Carboxyvinyl)-3-phosphoshikimate (R03460, EC 2.5.1.19). Catalysed by 3-phosphoshikimate 1-carboxyvinyltransferase: aroA (CMCT_1162).
(7) 5-O-(1-Carboxyvinyl)-3-phosphoshikimate <=> Chorismate. 5-O-(1-Carboxyvinyl)-3-phosphoshikimate <=> Chorismate + Orthophosphate (R01714, EC 4.2.3.5). Catalysed by chorismate synthase: aroC (CMCT_1619).

## Citrate cycle, first carbon oxidation, oxaloacetate => 2-oxoglutarate (module M00010, complete in this genome)
(1) Oxaloacetate + Acetyl-CoA <=> Citrate. Citrate + CoA <=> Acetyl-CoA + H2O + Oxaloacetate (R00351, EC 2.3.3.1). Catalysed by citrate synthase: gltA (CMCT_0185).
(2) Citrate <=> Isocitrate. Citrate <=> cis-Aconitate + H2O (R01325, EC 4.2.1.3). Catalysed by aconitate hydratase 2 / 2-methylisocitrate dehydratase: acnB (CMCT_1021). Then: Isocitrate <=> cis-Aconitate + H2O (R01900, EC 4.2.1.3). Catalysed by aconitate hydratase 2 / 2-methylisocitrate dehydratase: acnB. Alternatively: Citrate <=> Isocitrate (R01324, EC 4.2.1.3). Catalysed by aconitate hydratase 2 / 2-methylisocitrate dehydratase: acnB.
(3) Isocitrate <=> 2-Oxoglutarate. Isocitrate + NADP+ <=> Oxalosuccinate + NADPH + H+ (R01899, EC 1.1.1.42). Catalysed by isocitrate dehydrogenase: icd (CMCT_0837). Then: Oxalosuccinate <=> 2-Oxoglutarate + CO2 (R00268, EC 1.1.1.42). Catalysed by isocitrate dehydrogenase: icd. Alternatively: Isocitrate + NADP+ <=> 2-Oxoglutarate + CO2 + NADPH + H+ (R00267, EC 1.1.1.42). Catalysed by isocitrate dehydrogenase: icd.

## UDP-MurNAc biosynthesis, Fru-6P => UDP-MurNAc (module M00995, complete in this genome)
(1) D-Fructose 6-phosphate <=> D-Glucosamine 6-phosphate. L-Glutamine + D-Fructose 6-phosphate <=> L-Glutamate + D-Glucosamine 6-phosphate (R00768, EC 2.6.1.16). Catalysed by glutamine---fructose-6-phosphate transaminase (isomerizing): glmS (CMCT_0622).
(2) D-Glucosamine 6-phosphate <=> alpha-D-Glucosamine 1-phosphate. alpha-D-Glucosamine 1-phosphate <=> D-Glucosamine 6-phosphate (R02060, EC 5.4.2.10). Catalysed by phosphoglucosamine mutase: glmM (CMCT_1705).
(3) alpha-D-Glucosamine 1-phosphate <=> N-Acetyl-alpha-D-glucosamine 1-phosphate. Acetyl-CoA + alpha-D-Glucosamine 1-phosphate <=> CoA + N-Acetyl-alpha-D-glucosamine 1-phosphate (R05332, EC 2.3.1.157). Catalysed by bifunctional UDP-N-acetylglucosamine pyrophosphorylase / glucosamine-1-phosphate N-acetyltransferase: glmU (CMCT_0763).
(4) N-Acetyl-alpha-D-glucosamine 1-phosphate <=> UDP-N-acetyl-alpha-D-glucosamine. UTP + N-Acetyl-alpha-D-glucosamine 1-phosphate <=> Diphosphate + UDP-N-acetyl-alpha-D-glucosamine (R00416, EC 2.7.7.23). Catalysed by bifunctional UDP-N-acetylglucosamine pyrophosphorylase / glucosamine-1-phosphate N-acetyltransferase: glmU.
(5) UDP-N-acetyl-alpha-D-glucosamine <=> UDP-N-acetyl-3-(1-carboxyvinyl)-D-glucosamine. Phosphoenolpyruvate + UDP-N-acetyl-alpha-D-glucosamine <=> UDP-N-acetyl-3-(1-carboxyvinyl)-D-glucosamine + Orthophosphate (R00660, EC 2.5.1.7). Catalysed by UDP-N-acetylglucosamine 1-carboxyvinyltransferase: murA (CMCT_0870).
